NT5006 (franciscozorrilla/melanie_screen_GEMs), a genome-scale metabolic model of an organism or community that the file does not name: subsystems with one or two reactions
The model file names no subsystems; reactions are grouped by the subsystem or pathway that their identifiers have in BiGG, VMH, KEGG or MetaCyc, so a group may be only a fragment of its pathway.

- H2O + NAD+ + 2-Hydroxy-5-carboxymethylmuconate-Semialdehyde → 2 H+ + NADH + 5-Carboxymethyl-2-hydroxymuconate in the cytosol. 4 carboxy 2 hydroxymuconate 6 semialdehyde dehydrogenase (EC 1.2.1.60), no gene assigned.
- H+ + 5-Carboxy-2-oxohept-3-enedioate → CO2 + 2-Hydroxyhepta-2-4-dienedioate in the cytosol. 5 carboxy 2 oxohept 3 enedioate decarboxylation, no gene assigned.
Subsystem: Tyrosine metabolism

- N-Acetyl-D-glucosamine 6-phosphate ⇌ N-Acetyl-D-glucosamine 1-phosphate in the cytosol. Phosphoacetylglucosamine mutase (EC 5.4.2.3), no gene assigned.
Subsystem: Aminosugars metabolism

- CoA + NAD+ + R Acetoin → Acetaldehyde + Acetyl-CoA + H+ + NADH in the cytosol. Acetoin dehydrogenase, encoded by NZ_CP068170_1_2169.
Subsystem: Alternate Carbon, Butanediol Metabolism

- DAMP + DATP ⇌ 2 DADP in the cytosol. Adenylate kinase (d form), encoded by NZ_CP068170_1_3049.
- CTP + DCMP ⇌ CDP + DCDP in the cytosol. Adenylate kinase, no gene assigned.
Subsystem: Nucleotides

- 5-amino-1-(5-phospho-D-ribosyl)imidazole + 2 H+ → 4-Amino-5-hydroxymethyl-2-methylpyrimidine + Glycolaldehyde + Phosphate in the cytosol. 4 amino 5 hydroxymethyl 2 methylpyrimidine synthetase, encoded by NZ_CP068170_1_1556.
- H2O + Thiamin → 4-Amino-5-hydroxymethyl-2-methylpyrimidine + 4-Methyl-5-(2-hydroxyethyl)-thiazole + H+ in the cytosol. Thiaminase (EC 3.5.99.2), no gene assigned.
Subsystem: Thiamine metabolism

- 5-amino-1-(5-phospho-D-ribosyl)imidazole + CO2 ⇌ 5-amino-1-(5-phospho-D-ribosyl)imidazole-4-carboxylate + H+ in the cytosol. Phosphoribosylaminoimidazole carboxylase (EC 4.1.1.21), encoded by NZ_CP068170_1_840.
Subsystem: IMP Biosynthesis

- D-Glyceraldehyde + H+ + NADPH → Glycerol + NADP+ in the cytosol. Alcohol dehydrogenase  glycerol  NADP (EC 1.1.1.72), encoded by NZ_CP068170_1_2101 or NZ_CP068170_1_793.
Subsystem: Glycerolipid metabolism

- 499 H2O + Starch n=1200 repeat units (300 repeat units amylose, 900 repeat units amylopectin, corresponds to potatoe starch) → 100 D-Glucose + 100 Maltose + 300 Maltotriose in the extracellular space. Starch hydrolysis by alpha-1,4-amylase and alpha-1,6 pullulanase, encoded by NZ_CP068170_1_297.
- 399 H2O + Pullulan (n=1200 repeat units, alpha-1,4 and alph-1,6 bounds) → 400 Maltotriose in the extracellular space. Pullulane hydrolysis by alpha-1,6 pullulanase and ?, encoded by NZ_CP068170_1_297.
Subsystem: Starch metabolism

- Chorismate + Ammonium → Anthranilate + H+ + H2O + Pyruvate in the cytosol. Anthranilate synthase 2 (EC 4.1.3.27), encoded by NZ_CP068170_1_503 and NZ_CP068170_1_504.
Subsystem: Phenylalanine, tyrosine and tryptophan biosynthesis

- Beta-Alanine + Pyruvate ⇌ L-Alanine + Malonate semialdehyde in the cytosol. B alanine pyruvate aminotransferase (EC 2.6.1.18), no gene assigned.
Subsystem: beta-Alanine metabolism

- NAD+ + R R 2 3 Butanediol ⇌ H+ + NADH + R Acetoin in the cytosol. R R  butanediol dehydrogenase (EC 1.1.1.4), encoded by NZ_CP068170_1_2054.
- CO2 + H2O ⇌ H+ + Bicarbonate in the cytosol. HCO3 equilibration reaction (EC 4.2.1.1), encoded by NZ_CP068170_1_3096 (can also be spontaneous).
Subsystem: Butanoate metabolism

- H2O + Choline sulfate → Choline + H+ + Sulfate in the cytosol. CHOLINE-SULFATASE-RXN (EC 3.1.6.6), no gene assigned.
Subsystem: Alternate Carbon and Nitrogen source, Amines and Polyamines Metabolism

- 5-Carboxymethyl-2-hydroxymuconate → 5-Carboxy-2-oxohept-3-enedioate in the cytosol. 5 carboxymethyl 2 hydroxymuconate delta isomerase (EC 5.3.3.10), encoded by NZ_CP068170_1_1965.
- O2 + 3-4-Dihydroxyphenylacetate → H+ + 2-Hydroxy-5-carboxymethylmuconate-Semialdehyde in the cytosol. 3 4 dihydroxyphenylacetate 2 3 dioxygenase (EC 1.13.11.15), no gene assigned.
Subsystem: 4 hydroxyphenylacetate catabolism

- Farnesyl diphosphate + 7 Isopentenyl diphosphate → 7 Diphosphate + All trans Decaprenyl diphosphate in the cytosol. Decaprenyl synthase (EC 2.5.1.91), no gene assigned.
- Isopentenyl diphosphate + All trans Decaprenyl diphosphate → Diphosphate + Undecaprenyl diphosphate in the cytosol. Undecaprenyl-diphosphate synthase, encoded by NZ_CP068170_1_1110.
Subsystem: Polyprenyl Metabolism

- D-Fructose 1-phosphate ⇌ Dihydroxyacetone phosphate + D-Glyceraldehyde in the cytosol. D Fructose 1 phosphate D glyceraldehyde 3 phosphate lyase (EC 4.1.2.13), encoded by NZ_CP068170_1_2310.
- NAD+ + D-Sorbitol → D-Fructose + H+ + NADH in the cytosol. D sorbitol dehydrogenase  D fructose producing (EC 1.1.1.15), encoded by NZ_CP068170_1_2054.
Subsystem: Fructose and mannose metabolism

- O2 + Taurine + Flavin mononucleotide reduced → FMN + H+ + H2O + Sulfite + Aminoacetaldehyde in the cytosol. FMN dependent monooxygenase  taurine, no gene assigned.
Subsystem: Phosphate and sulfur

- FMN + H+ + NADPH → NADP+ + Flavin mononucleotide reduced in the cytosol. FMN reductase  NADPH dependent, encoded by NZ_CP068170_1_395.
Subsystem: Membrane bioenergetics

- Glycine + H+ + Lipoylprotein → CO2 + S Aminomethyldihydrolipoylprotein in the cytosol. Glycine-cleavage complex (EC 1.4.4.2), encoded by NZ_CP068170_1_3230.
- 2-Oxobutanoate + CoA + NAD+ → CO2 + NADH + Propanoyl-CoA in the cytosol. 2-Oxobutanoate dehydrogenase, cytosolic, encoded by NZ_CP068170_1_3230.
Subsystem: Glycine, serine and threonine metabolism

- 5,6,7,8-Tetrahydrofolate + S Aminomethyldihydrolipoylprotein → 5,10-Methylenetetrahydrofolate + Ammonium + Dihydrolipolprotein in the cytosol. Glycine cleavage complex (EC 2.1.2.10), no gene assigned.
Subsystem: One carbon pool by folate

- 3 H2O + Beta-1,3/1,4-glucan (Barley, n=4, Glc beta1->3,4 Glc) → 4 D-Glucose in the cytosol. Glucan hydrolysis by beta-1,4- and beta-1,3 glucosidase, encoded by NZ_CP068170_1_2328 or NZ_CP068170_1_3245.
- 5 H2O + Beta-1,3/1,4-glucan (Barley, n=6, Glc beta1->3,4 Glc) → 6 D-Glucose in the cytosol. Glucan hydrolysis by beta-1,4- and beta-1,3 glucosidase, encoded by NZ_CP068170_1_2328 or NZ_CP068170_1_3245.
Subsystem: Glucan Metabolism

- ATP + (R)-Glycerate → 3-Phospho-D-glycerate + ADP + H+ in the cytosol. Glycerate kinase (EC 2.7.1.31), encoded by NZ_CP068170_1_1412.
Subsystem: Glyoxylate Metabolism

- (R)-S-Lactoylglutathione ⇌ Reduced glutathione + Methylglyoxal in the cytosol. Glyoxalase I; Ni-dependent (EC 4.4.1.5), encoded by NZ_CP068170_1_556.
Subsystem: Calvin cycle/Pentose phosphate pathway

- 2 Reduced glutathione + Hydrogen peroxide → Oxidized glutathione + 2 H2O in the cytosol. Glutathione peridoxase (EC 1.11.1.9), encoded by NZ_CP068170_1_3265.
Subsystem: Glutathione metabolism

- 2 H+ + NADH + Hydroxylamine → H2O + NAD+ + Ammonium in the cytosol. Hydroxylamine reductase (EC 1.7.99.1), encoded by NZ_CP068170_1_2857.
- Nitrate + Reduced thioredoxin → H2O + Nitrite + Oxidized thioredoxin in the cytosol. NTRARz, encoded by NZ_CP068170_1_1611.
Subsystem: Nitrite metabolism

- L-Homoserine + NAD+ ⇌ L-Aspartate 4-semialdehyde + H+ + NADH in the cytosol. HSDx (EC 1.1.1.3), encoded by NZ_CP068170_1_3237.
- L-Threonine → Acetaldehyde + Glycine in the cytosol. Threonine aldolase (EC 4.1.2.5), encoded by NZ_CP068170_1_3067.
Subsystem: Glycine, serine, alanine, and threonine metabolism

- Isocitrate + NAD+ ⇌ 2-Oxoglutarate + CO2 + NADH in the cytosol. Isocitrate dehydrogenase (NAD) (EC 1.1.1.41), encoded by NZ_CP068170_1_2258.
Subsystem: Citrate cycle (TCA cycle)

- Myo-Inositol + NAD+ → H+ + NADH + 2-Inosose in the cytosol. Inositol 2-dehydrogenase (EC 1.1.1.18), encoded by NZ_CP068170_1_2963.
- ATP + Phosphate + Pyruvate → AMP + H+ + Phosphoenolpyruvate + Diphosphate in the cytosol. Pyruvate,phosphate dikinase. (EC 2.7.9.1), encoded by NZ_CP068170_1_1304.
Subsystem: Central Metabolism

- Acetyl-CoA + 17 H+ + 6 Malonyl-CoA + 12 NADPH → 6 CO2 + 7 CoA + 5 H2O + 12 NADP+ + Tetradecanoate (n-C14:0) in the cytosol. B-ketoacyl synthetase (n-C14:0) (EC 2.3.1.41), encoded by NZ_CP068170_1_2194 or (NZ_CP068170_1_2194 and NZ_CP068170_1_2195 and NZ_CP068170_1_2196) or (NZ_CP068170_1_2193 and NZ_CP068170_1_2194 and NZ_CP068170_1_2195 and NZ_CP068170_1_2196).
Subsystem: Lipids

- Acetyl-CoA + 20 H+ + 7 Malonyl-CoA + 14 NADPH → 7 CO2 + 8 CoA + 6 H2O + Hexadecanoate (n-C16:0) + 14 NADP+ in the cytosol. B-ketoacyl synthetase (palmitate, n-C16:0) (EC 2.3.1.85), encoded by NZ_CP068170_1_2194 or (NZ_CP068170_1_2194 and NZ_CP068170_1_2195 and NZ_CP068170_1_2196) or (NZ_CP068170_1_2193 and NZ_CP068170_1_2194 and NZ_CP068170_1_2195 and NZ_CP068170_1_2196).
Subsystem: Fatty acid elongation

- H2O + Laminaribiose → 2 D-Glucose in the cytosol. Laminaribiase, encoded by NZ_CP068170_1_2328.
- 14 H2O + Laminarin (n=30 repeat units, beta -1,3 glc) → 15 Laminaribiose in the extracellular space. Laminarinase (extracellular), encoded by NZ_CP068170_1_3245.
Subsystem: Laminarine Metabolism

- NAD+ + D-Mannitol → D-Fructose + H+ + NADH in the cytosol. Mannitol dehydrogenase (fructose) (EC 1.1.1.67), encoded by NZ_CP068170_1_2054.
- NAD+ + D-Mannitol ⇌ H+ + D-Mannose + NADH in the cytosol. Mannitol dehydrogenase (EC 1.1.1.255), encoded by NZ_CP068170_1_2054.
Subsystem: Mannitol Metabolism

- 3 H2O + 3 NADP+ + Methanethiol ⇌ 4 H+ + Methanesulfonate + 3 NADPH in the cytosol. Metanesulfonate reductase  NADPH2 (EC 1.8.2.2), no gene assigned.
Subsystem: Sulfur metabolism

- 4.5 H+ [cytosol] + NADH [cytosol] + Ubiquinone-8 [cytosol] → NAD+ [cytosol] + Ubiquinol-8 [cytosol] + 3.5 H+ [extracellular space]. NADH dehydrogenase (ubiquinone-8 & 3.5 protons) (EC 1.6.5.3), encoded by NZ_CP068170_1_1239.
- H+ + NADPH + Succinyl-CoA ⇌ CoA + NADP+ + Succinic semialdehyde in the cytosol. Succinyl-coA reductase (NADPH) (EC 1.2.1.76), no gene assigned.
Subsystem: Oxidoreduction of electron transfer metabolites

- ATP + Deamino-NAD+ + L-Glutamine + H2O → AMP + L-Glutamate + H+ + NAD+ + Diphosphate in the cytosol. Nicotinate-mononucleotide adenylyltransferase (EC 6.3.5.1), encoded by NZ_CP068170_1_1232 or NZ_CP068170_1_151.
- Phosphate + N Ribosylnicotinamide C11H15N2O5 ⇌ H+ + Nicotinamide + Alpha-D-Ribose 1-phosphate in the cytosol. Purine nucleoside phosphorylase (EC 2.4.2.1), encoded by NZ_CP068170_1_2237.
Subsystem: NAD Metabolism

- H+ + Nicotinate + 5-Phospho-alpha-D-ribose 1-diphosphate → Nicotinate D-ribonucleotide + Diphosphate in the cytosol. NAPRTase (EC 2.4.2.11), encoded by NZ_CP068170_1_688.
Subsystem: Nicotinate and nicotinamide metabolism

- ATP + H2O → ADP + H+ + Phosphate in the cytosol. Nucleoside-triphosphatase (ATP) (EC 3.6.4.9), encoded by NZ_CP068170_1_1893 or NZ_CP068170_1_2338 or NZ_CP068170_1_667.
- ATP + H2O → ADP + H+ + Phosphate in the cytosol. ATP maintenance requirement (EC 3.6.1.15, 3.6.1.3, 3.6.1.5), spontaneous (no gene).
Subsystem: Biomass and maintenance functions

- 5 H+ + Nitrite + 2 Ferredoxin (reduced form 4:2) → H2O + 2 Ferredoxin (oxidized form 4:2) + Hydroxylamine in the cytosol. Nitrite Reductase (hydroxylamine forming), encoded by NZ_CP068170_1_2488 and NZ_CP068170_1_2490.
Subsystem: Nitrate Reduction Pathway

- ATP [cytosol] + H2O [cytosol] + Ornithine [extracellular space] → ADP [cytosol] + H+ [cytosol] + Ornithine [cytosol] + Phosphate [cytosol]. Ornithine transport via ABC system (EC 3.6.3.21), encoded by NZ_CP068170_1_2722 or NZ_CP068170_1_970.
Subsystem: ORN transport

- CoA + FMN + H+ + Pyruvate → Acetyl-CoA + CO2 + Reduced FMN in the cytosol. PDH2, encoded by NZ_CP068170_1_112.
Subsystem: Glycolysis

- H+ + Pyruvate + Lipoamide → CO2 + S-Acetyldihydrolipoamide in the cytosol. Pyruvate dehydrogenase (lipoamide) (EC 1.2.4.1), encoded by NZ_CP068170_1_3230.
- CoA + S-Acetyldihydrolipoamide ⇌ Acetyl-CoA + Dihydrolipoamide in the cytosol. Pyruvate dehydrogenase (dihydrolipoamide) reversible (EC 2.3.1.12), no gene assigned.
Subsystem: Gluconeogenesis

- NAD+ + Dihydrolipoamide → H+ + NADH + Lipoamide in the cytosol. Pyruvate dehydrogenase (dihydrolipoamide dehydrogenase) reversible (EC 1.8.1.4), encoded by NZ_CP068170_1_3230.
Subsystem: TCA cycle

- H2O + Diphosphate → H+ + 2 Phosphate in the cytosol. Inorganic diphosphatase (EC 3.6.1.1), encoded by NZ_CP068170_1_3118 or NZ_CP068170_1_727.
Subsystem: Anaplerotic Reactions

- ATP + Bicarbonate + Propanoyl-CoA → ADP + H+ + (S)-Methylmalonyl-CoA + Phosphate in the cytosol. Propionyl-CoA carboxylase (EC 6.4.1.3), no gene assigned.
Subsystem: Propanoate metabolism

- ATP + Diphosphate → ADP + Inorganic triphosphate in the cytosol. Polyphosphate kinase, encoded by NZ_CP068170_1_2864.
Subsystem: Respiration

- O2 + Pyridoxine → Hydrogen peroxide + Pyridoxal in the cytosol. Pyridoxine oxidase (EC 1.4.3.5), encoded by NZ_CP068170_1_1909.
Subsystem: Vitamin B6 metabolism

- H2O + Raffinose → D-Fructose + Melibiose in the cytosol. Raffinose hydrolyzing enzyme (EC 3.2.1.26), encoded by NZ_CP068170_1_1867 or NZ_CP068170_1_250.
Subsystem: Raffinose Metabolism

- H2O + Raffinose → D-Fructose + Melibiose in the periplasm. Raffinose hydrolase (EC 3.2.1.26), encoded by NZ_CP068170_1_1867.
Subsystem: Alternate Carbon source

- H+ [extracellular space] + D-Sorbitol [extracellular space] → H+ [cytosol] + D-Sorbitol [cytosol]. D sorbitol transport in via proton symport, no gene assigned.
Subsystem: Secondary transporters

- D-Fructose 6-phosphate + UDPglucose → H+ + Sucrose 6-phosphate + UDP in the cytosol. Sucrose phosphate synthase (EC 2.4.1.14), encoded by NZ_CP068170_1_2562.
Subsystem: Glycogen and sucrose metabolism

- DTDP-L-rhamnose + NADP+ ⇌ DTDP-4-dehydro-6-deoxy-L-mannose + H+ + NADPH in the cytosol. DTDP-4-dehydrorhamnose reductase (EC 1.1.1.133), encoded by NZ_CP068170_1_2571.
Subsystem: Lipopolysaccharide biosynthesis

- Hydrogen peroxide + Reduced thioredoxin → 2 H2O + Oxidized thioredoxin in the cytosol. Hydrogen peroxide reductase (thioredoxin) (EC 1.11.1.16), encoded by NZ_CP068170_1_118 or (NZ_CP068170_1_118 and NZ_CP068170_1_197) or (NZ_CP068170_1_118 and NZ_CP068170_1_3231) or (NZ_CP068170_1_1611 and NZ_CP068170_1_197).
Subsystem: Cofactor and Prosthetic Group Metabolism

- DUMP + Reduced FMN + 5,10-Methylenetetrahydrofolate → DTMP + FMN + 5,6,7,8-Tetrahydrofolate in the cytosol. TMDSf (EC 2.1.1.45), no gene assigned.
Subsystem: Nucleotide interconversion

- 2-Oxoglutarate + L-Tryptophan ⇌ L-Glutamate + Indolepyruvate in the cytosol. Tryptophan transaminase (EC 2.6.1.27), encoded by NZ_CP068170_1_202 or NZ_CP068170_1_3209 or NZ_CP068170_1_82.
Subsystem: Tryptophan metabolism

- ATP [cytosol] + H2O [cytosol] + Urea [periplasm] → ADP [cytosol] + H+ [cytosol] + Phosphate [cytosol] + Urea [cytosol]. Urea transport via ABC system (periplasm), encoded by NZ_CP068170_1_76.
Subsystem: Transport, ABC system